A KEGG organism pathway
Organism: Halomonas sp. SF2003 (Prokaryotes > Bacteria > other Gammaproteobacteria > Halomonas)
Projected from a reference pathway through KEGG orthologs, so not all of it need apply to this organism.

[Reaction sequence 1]
1. L-Glutamate => L-Glutamyl-tRNA(Glu). tRNA(Glu) + L-Glutamate + ATP <=> L-Glutamyl-tRNA(Glu) + Diphosphate + AMP (R05578, EC 6.1.1.17). Catalysed by glutamyl-tRNA synthetase: C8233_08590.
2. L-Glutamyl-tRNA(Glu) => (S)-4-Amino-5-oxopentanoate. L-Glutamyl-tRNA(Glu) + NADPH + H+ <=> (S)-4-Amino-5-oxopentanoate + tRNA(Glu) + NADP+ (R04109, EC 1.2.1.70). Catalysed by glutamyl-tRNA reductase: C8233_07830.
3. (S)-4-Amino-5-oxopentanoate => 5-Aminolevulinate. 5-Aminolevulinate <=> (S)-4-Amino-5-oxopentanoate (R02272, EC 5.4.3.8). Catalysed by glutamate-1-semialdehyde 2,1-aminomutase: hemL (C8233_11235).
4. 5-Aminolevulinate => Porphobilinogen. 2 5-Aminolevulinate <=> Porphobilinogen + 2 H2O (R00036, EC 4.2.1.24). Catalysed by porphobilinogen synthase: C8233_13070.
5. Porphobilinogen => Hydroxymethylbilane. 4 Porphobilinogen + H2O <=> Hydroxymethylbilane + 4 Ammonia (R00084, EC 2.5.1.61). Catalysed by hydroxymethylbilane synthase: C8233_10570.
6. Hydroxymethylbilane => Uroporphyrinogen III. Hydroxymethylbilane <=> Uroporphyrinogen III + H2O (R03165, EC 4.2.1.75). Catalysed by uroporphyrinogen-III synthase: C8233_10565.
7. Uroporphyrinogen III => Coproporphyrinogen III. Uroporphyrinogen III <=> Coproporphyrinogen III + 4 CO2 (R03197, EC 4.1.1.37). Catalysed by uroporphyrinogen decarboxylase: C8233_10865.
8. Coproporphyrinogen III => Protoporphyrinogen IX. Coproporphyrinogen III + Oxygen <=> Protoporphyrinogen IX + 2 CO2 + 2 H2O (R03220, EC 1.3.3.3). Catalysed by coproporphyrinogen III oxidase: C8233_13965.
9. Protoporphyrinogen IX => Protoporphyrin. Protoporphyrinogen IX + 3 Acceptor <=> Protoporphyrin + 3 Reduced acceptor (R12605, EC 1.3.99.-). Catalysed by protoporphyrinogen IX oxidase: hemJ (C8233_11245).
10. Protoporphyrin => Heme. Protoporphyrin + Fe2+ <=> Heme + 2 H+ (R00310, EC 4.98.1.1). Catalysed by protoporphyrin/coproporphyrin ferrochelatase: C8233_09500.

[Further reactions]
- Uroporphyrinogen III => Precorrin 2. 2 S-Adenosyl-L-methionine + Uroporphyrinogen III <=> 2 S-Adenosyl-L-homocysteine + Precorrin 2 (R03194, EC 2.1.1.107). Catalysed by uroporphyrin-III C-methyltransferase: cobA (C8233_07170), cobA (C8233_13600); uroporphyrin-III C-methyltransferase: C8233_10560.
- Sirohydrochlorin => Cobalt-sirohydrochlorin. Sirohydrochlorin + Cobalt ion <=> Cobalt-sirohydrochlorin + 2 H+ (R05807, EC 4.99.1.3). Catalysed by sirohydrochlorin cobaltochelatase: C8233_12145.
- Hydrogenobyrinate a,c diamide => Cob(II)yrinate a,c diamide. Hydrogenobyrinate a,c diamide + Cobalt ion + ATP + H2O <=> Cob(II)yrinate a,c diamide + Orthophosphate + ADP + H+ (R05227, EC 6.6.1.2). Catalysed by cobaltochelatase CobS: C8233_15940; cobaltochelatase CobT: C8233_15935.
- Cob(II)yrinate a,c diamide => Adenosyl cobyrinate a,c diamide. 2 ATP + 2 Cob(II)yrinate a,c diamide + [Reduced NADPH---hemoprotein reductase] <=> 2 Triphosphate + 2 Adenosyl cobyrinate a,c diamide + [Oxidized NADPH---hemoprotein reductase] (R12184, EC 2.5.1.17). Catalysed by cob(I)alamin adenosyltransferase: cobO (C8233_07210).
- Coproporphyrin III => Fe-coproporphyrin III. Fe-coproporphyrin III + 2 H+ <=> Coproporphyrin III + Fe2+ (R11329, EC 4.99.1.9). Catalysed by protoporphyrin/coproporphyrin ferrochelatase: C8233_09500.
- Cob(I)yrinate a,c diamide => Adenosyl cobyrinate a,c diamide. Cob(I)yrinate a,c diamide + ATP <=> Adenosyl cobyrinate a,c diamide + Triphosphate (R05220, EC 2.5.1.17). Catalysed by cob(I)alamin adenosyltransferase: cobO.
- Uroporphyrinogen I => Coproporphyrinogen I. Uroporphyrinogen I <=> Coproporphyrinogen I + 4 CO2 (R04972, EC 4.1.1.37). Catalysed by uroporphyrinogen decarboxylase: C8233_10865.
- Fe2+ => Fe3+. Oxygen + 4 Fe2+ + 4 H+ <=> 4 Fe3+ + 2 H2O (R00078, EC 1.16.3.1). Catalysed by bacterioferritin: bfr (C8233_09720).
- Heme => Heme O. Heme + H2O + trans,trans-Farnesyl diphosphate <=> Heme O + Diphosphate (R07411, EC 2.5.1.141). Catalysed by heme o synthase: C8233_08890.
- Heme O => Heme A. Heme O + H2O + 2 Acceptor <=> Heme A + 2 Reduced acceptor (R07412, EC 1.17.99.9). Catalysed by heme a synthase: C8233_06270.
- Cob(I)alamin => Cobamide coenzyme. ATP + Cob(I)alamin <=> Triphosphate + Cobamide coenzyme (R01492, EC 2.5.1.17). Catalysed by cob(I)alamin adenosyltransferase: cobO.
- Cobinamide => Adenosyl cobinamide. ATP + Cobinamide <=> Triphosphate + Adenosyl cobinamide (R07268, EC 2.5.1.17). Catalysed by cob(I)alamin adenosyltransferase: cobO.

The pathway described above: Porphyrin metabolism - Halomonas sp. SF2003
KEGG pathway haf00860
Class: Metabolism > Metabolism of cofactors and vitamins

[Modules complete in this genome]
- Heme biosynthesis, plants and bacteria, glutamate => heme (M00121)
